nies144 (asaldivar93/haematococcus_lacustris): G_Thiamine metabolism
Organism: an organism or community that the file does not name
6 reactions and 1 gene.

1. thiamine thiazole synthase (TTSh)
   Glycine + Hydrogen sulfide + Nicotinamide adenine dinucleotide -> 3 H2O + ADP-5-ethyl-4-methylthiazole-2-carboxylate + Nicotinamide  (chloroplast)
   Genes: GFH16716.1

2. 2-(2-carboxy-4-methylthiazol-5-yl)ethyl phosphate synthase (CMTEPSh)
   H2O + ADP-5-ethyl-4-methylthiazole-2-carboxylate -> AMP + 2 H+ + 2-(2-Carboxy-4-methylthiazol-5-yl)ethyl phosphate  (chloroplast)

3. thiamin phosphatase (THMP), EC 3.1.3.2
   H2O + Thiamin monophosphate -> Phosphate + Thiamin  (chloroplast)

4. thiaminase (TMNh)
   H2O + Thiamin -> H+ + 4-Methyl-5-(2-hydroxyethyl)-thiazole + 4-Amino-5-hydroxymethyl-2-methylpyrimidine  (chloroplast)

5. thiamine diphosphokinase (TMDPK), EC 2.7.6.2
   ATP + Thiamin -> AMP + H+ + Thiamine diphosphate  (cytoplasm)

6. thiamine-diphosphate kinase (TMDPPK), EC 2.7.4.15, 2.7.6.2
   ATP + Thiamine diphosphate -> ADP + Thiamin triphosphate  (cytoplasm)